One subsystem of SRR9222442.asm1 (Gibbons-Lab/2021_microbiome_course_data), a genome-scale metabolic model of an organism or community that the file does not name: 15 reactions and 14 genes.
The model file names no subsystems; reactions are grouped by the subsystem or pathway that their identifiers have in BiGG, VMH, KEGG or MetaCyc, so a group may be only a fragment of its pathway.

- 2 Undecaprenyl-diphospho-N-acetylmuramoyl-(N-acetylglucosamine)-L-ala-D-glu-meso-2,6-diaminopimeloyl-D-ala-D-ala [cytosol] -> 2 H+ [cytosol] + Two linked disacharide pentapeptide murein units (uncrosslinked, middle of chain) [periplasm] + 2 Undecaprenyl diphosphate [cytosol]. Murein polymerizing transglycosylase, encoded by k141_110_57 or k141_185_69 or k141_794_208 or (k141_110_57 and k141_681_56) or (k141_185_69 and k141_681_56) or (k141_681_56 and k141_794_208) or (k141_110_57 and k141_299_57 and k141_681_56) or (k141_185_69 and k141_299_57 and k141_681_56) or (k141_299_57 and k141_681_56 and k141_794_208) or (k141_299_57 and k141_681_56 and k141_834_42). MetaNetX MNXR143249.
- Two linked disacharide pentapeptide murein units (uncrosslinked, middle of chain) -> D-Alanine + Two disacharide linked murein units, pentapeptide crosslinked tetrapeptide (A2pm->D-ala) (middle of chain) in the periplasm. Murein crosslinking transpeptidase 1A:(A2pm->D-ala) (periplasm), encoded by k141_110_57 or k141_299_52 or k141_794_208 or k141_811_33 or (k141_110_57 and k141_299_52 and k141_811_33) or (k141_299_52 and k141_794_208 and k141_811_33). MetaNetX MNXR101426.
- H2O + Two disacharide linked murein units, pentapeptide crosslinked tetrapeptide (A2pm->D-ala) (middle of chain) -> D-Alanine + Two disacharide linked murein units, tetrapeptide corsslinked tetrapeptide (A2pm->D-ala) (middle of chain) in the periplasm. Murein D,D-carboxypeptidase (murein5px4p) (periplasm) (EC 3.4.16.4), encoded by k141_1016_76 or k141_274_41 or k141_811_30 or k141_85_10. MetaNetX MNXR143206.
- H2O + Two disacharide linked murein units, pentapeptide crosslinked tetrapeptide (A2pm->D-ala) (middle of chain) -> D-Alanyl-D-alanine + Two disacharide linked murein units, tripeptide crosslinked tetrapeptide (A2pm->D-ala) (middle of chain) in the periplasm. Murein L,D-carboxypeptidase (murein5px4p) (periplasm) (EC 3.4.17.13), encoded by k141_1016_136 or k141_645_314. MetaNetX MNXR143237.
- Two linked disacharide pentapeptide murein units (uncrosslinked, middle of chain) -> D-Alanyl-D-alanine + Two disacharide linked murein units, pentapeptide corsslinked tripeptide (A2pm->A2pm) (middle of chain) in the periplasm. Murein crosslinking transpeptidase 1B:(A2pm->A2pm) (periplasm), encoded by k141_1016_136 or k141_110_57 or k141_645_314 or k141_794_208 or k141_811_33. MetaNetX MNXR143204.
- H2O + Two disacharide linked murein units, pentapeptide corsslinked tripeptide (A2pm->A2pm) (middle of chain) -> D-Alanyl-D-alanine + Two disacharide linked murein units, tripeptide crosslinked tripeptide (A2pm->A2pm) (middle of chain) in the periplasm. Murein L,D-carboxypeptidase (murein5px3p) (periplasm) (EC 3.4.17.13), encoded by k141_1016_136 or k141_645_314. MetaNetX MNXR143241.
- H2O + Two linked disacharide pentapeptide murein units (uncrosslinked, middle of chain) -> D-Alanine + Two linked disacharide pentapeptide and tetrapeptide murein units (uncrosslinked, middle of chain) in the periplasm. Murein D,D-carboxypeptidase (murein5p5p) (periplasm) (EC 3.4.16.4), encoded by k141_1016_76 or k141_274_41 or k141_811_30 or k141_85_10. MetaNetX MNXR101431.
- H2O + Two linked disacharide pentapeptide and tetrapeptide murein units (uncrosslinked, middle of chain) -> D-Alanine + Two linked disacharide tetrapeptide murein units (uncrosslinked, middle of chain) in the periplasm. Murein D,D-carboxypeptidase (murein5p4p) (periplasm) (EC 3.4.16.4), encoded by k141_1016_76 or k141_274_41 or k141_811_30 or k141_85_10. MetaNetX MNXR143208.
- H2O + Two linked disacharide tetrapeptide murein units (uncrosslinked, middle of chain) -> D-Alanine + Two linked disacharide tetrapeptide and tripeptide murein units (uncrosslinked, middle of chain) in the periplasm. Murein L,D-carboxypeptidase (murein4p4p) (periplasm) (EC 3.4.17.13), encoded by k141_1016_136 or k141_645_314. MetaNetX MNXR143238.
- H2O + Two linked disacharide tetrapeptide and tripeptide murein units (uncrosslinked, middle of chain) -> D-Alanine + Two linked disacharide tripeptide murein units (uncrosslinked, middle of chain) in the periplasm. Murein L,D-carboxypeptidase (murein4p3p) (periplasm) (EC 3.4.17.13), encoded by k141_1016_136 or k141_645_314. MetaNetX MNXR143240.
- H2O + Two linked disacharide pentapeptide murein units (uncrosslinked, middle of chain) -> D-Alanyl-D-alanine + Two linked disacharide pentapeptide and tripeptide murein units (uncrosslinked, middle of chain) in the periplasm. Murein L,D-carboxypeptidase (murein5p5p) (periplasm) (EC 3.4.17.13), encoded by k141_1016_136 or k141_645_314. MetaNetX MNXR143239.
- H2O + Two linked disacharide pentapeptide and tripeptide murein units (uncrosslinked, middle of chain) -> D-Alanine + Two linked disacharide tetrapeptide and tripeptide murein units (uncrosslinked, middle of chain) in the periplasm. Murein D,D-carboxypeptidase (murein5p3p) (periplasm) (EC 3.4.16.4), encoded by k141_1016_76 or k141_274_41 or k141_811_30 or k141_85_10. MetaNetX MNXR143209.
- Two linked disacharide pentapeptide murein units (uncrosslinked, middle of chain) [periplasm] + Undecaprenyl-diphospho-N-acetylmuramoyl-(N-acetylglucosamine)-L-ala-D-glu-meso-2,6-diaminopimeloyl-D-ala-D-ala [cytosol] -> H+ [cytosol] + Three linked disacharide pentapeptide murein units (uncrosslinked, middle of chain) [periplasm] + Undecaprenyl diphosphate [cytosol]. Murein polymerizing transglycosylase 2 (three linked units), encoded by k141_110_57 or k141_185_69 or k141_794_208 or (k141_110_57 and k141_681_56) or (k141_185_69 and k141_681_56) or (k141_681_56 and k141_794_208) or (k141_110_57 and k141_299_57 and k141_681_56) or (k141_185_69 and k141_299_57 and k141_681_56) or (k141_299_57 and k141_681_56 and k141_794_208) or (k141_299_57 and k141_681_56 and k141_834_42). MetaNetX MNXR143250.
- Three linked disacharide pentapeptide murein units (uncrosslinked, middle of chain) -> 2 D-Alanine + Three disacharide linked murein units (pentapeptide crosslinked tetrapeptide (A2pm->D-ala) tetrapeptide corsslinked tetrapeptide (A2pm->D-ala)) (middle of chain) in the periplasm. Murein crosslinking transpeptidase 1A:(A2pm->D-ala) (periplasm), encoded by k141_110_57 or k141_299_52 or k141_794_208 or k141_811_33 or (k141_110_57 and k141_299_52 and k141_811_33) or (k141_299_52 and k141_794_208 and k141_811_33). MetaNetX MNXR143205.
- H2O + Three disacharide linked murein units (pentapeptide crosslinked tetrapeptide (A2pm->D-ala) tetrapeptide corsslinked tetrapeptide (A2pm->D-ala)) (middle of chain) -> D-Alanine + Three disacharide linked murein units (tetrapeptide crosslinked tetrapeptide (A2pm->D-ala) & tetrapeptide corsslinked tetrapeptide (A2pm->D-ala)) (middle of chain) in the periplasm. Murein D,D-carboxypeptidase (murein5px4px4p) (periplasm) (EC 3.4.16.4), encoded by k141_1016_76 or k141_274_41 or k141_811_30 or k141_85_10. MetaNetX MNXR143207.

Genes: k141_110_57, k141_299_52, k141_794_208, k141_811_33, k141_1016_136, k141_645_314, k141_1016_76, k141_274_41, k141_811_30, k141_85_10, k141_185_69, k141_681_56, k141_299_57, k141_834_42

Subsystem: Murein Biosynthesis